iML1515_standlized (Lactobacillus_reuteri_MM41A_GEM): Threonine and Lysine Metabolism
Organism: Escherichia coli str. K-12 substr. MG1655
20 reactions and 26 genes.
The model file names no subsystems; reactions are grouped by the subsystem or pathway that their identifiers have in BiGG, VMH, KEGG or MetaCyc, so a group may be only a fragment of its pathway.

1. Succinyl-diaminopimelate desuccinylase (SDPDS), EC 3.5.1.18
   H2O + N-Succinyl-LL-2,6-diaminoheptanedioate → LL-2,6-Diaminoheptanedioate + Succinate  (cytosol)
   Genes: dapE [b2472]
   Rhea 22608, 22609; KEGG R02734; MetaNetX MNXR104300

2. Diaminopimelate epimerase (DAPE), EC 5.1.1.7
   LL-2,6-Diaminoheptanedioate ⇌ Meso-2,6-Diaminoheptanedioate  (cytosol)
   Genes: dapF [b3809]
   Rhea 15393, 15394; KEGG R02735; MetaNetX MNXR97143

3. Diaminopimelate decarboxylase (DAPDC), EC 4.1.1.20
   Meso-2,6-Diaminoheptanedioate + H+ → CO2 + L-Lysine  (cytosol)
   Genes: lysA [b2838]
   Rhea 15101, 15102; KEGG R00451; MetaNetX MNXR97141

4. Lysine 2,3-aminomutase (LYSAM), EC 5.4.3.2
   L-Lysine ⇌ (3S)-3,6-Diaminohexanoate  (cytosol)
   Genes: epmB [b4146]
   Rhea 19177, 19178; KEGG R00461; MetaNetX MNXR101254

5. Lysine decarboxylase (LYSDC), EC 4.1.1.18
   H+ + L-Lysine → 1,5-Diaminopentane + CO2  (cytosol)
   Genes: ldcC [b0186] or cadA [b4131]
   Rhea 22352, 22353; KEGG R00462; MetaNetX MNXR101256

6. Homoserine kinase (HSK), EC 2.7.1.39
   ATP + L-Homoserine → ADP + H+ + O-Phospho-L-homoserine  (cytosol)
   Genes: thrB [b0003]
   Rhea 13985, 13986; KEGG R01771; MetaNetX MNXR100737

7. Threonine synthase (THRS), EC 4.2.3.1
   H2O + O-Phospho-L-homoserine → Phosphate + L-Threonine  (cytosol)
   Genes: thrC [b0004]
   Rhea 10840, 10841; KEGG R01466; MetaNetX MNXR104846

8. Threonine aldolase (THRA), EC 4.1.2.48, 4.1.2.5
   L-Threonine → Acetaldehyde + Glycine  (cytosol)
   Genes: glyA [b2551] or ltaE [b0870]
   Rhea 19625, 19626; KEGG R00751; MetaNetX MNXR104833

9. Succinyldiaminopimelate transaminase (SDPTA), EC 2.6.1.17
   2-Oxoglutarate + N-Succinyl-LL-2,6-diaminoheptanedioate ⇌ L-Glutamate + N-Succinyl-2-L-amino-6-oxoheptanedioate  (cytosol)
   Genes: gabT [b2662] or puuE [b1302] or argD [b3359] or astC [b1748] or serC [b0907]
   Rhea 11960, 11961; KEGG R04475; MetaNetX MNXR104301

10. Aspartate kinase (ASPK), EC 2.7.2.4
   L-Aspartate + ATP ⇌ 4-Phospho-L-aspartate + ADP  (cytosol)
   Genes: metL [b3940] or thrA [b0002] or lysC [b4024]
   Rhea 23776, 23777; KEGG R00480; MetaNetX MNXR96085

11. Aspartate-semialdehyde dehydrogenase (ASAD), EC 1.2.1.11
   L-Aspartate 4-semialdehyde + Nicotinamide adenine dinucleotide phosphate + Phosphate ⇌ 4-Phospho-L-aspartate + H+ + Nicotinamide adenine dinucleotide phosphate - reduced  (cytosol)
   Genes: asd [b3433]
   Rhea 24284, 24285; KEGG R02291; MetaNetX MNXR96039

12. Homoserine dehydrogenase (NADPH) (HSDy), EC 1.1.1.3
   L-Homoserine + Nicotinamide adenine dinucleotide phosphate ⇌ L-Aspartate 4-semialdehyde + H+ + Nicotinamide adenine dinucleotide phosphate - reduced  (cytosol)
   Genes: metL [b3940] or thrA [b0002]
   Rhea 15761, 15762; KEGG R01775; MetaNetX MNXR100734

13. Dihydrodipicolinate synthase (DHDPS)
   L-Aspartate 4-semialdehyde + Pyruvate → 2,3-Dihydrodipicolinate + 2 H2O + H+  (cytosol)
   Genes: dapA [b2478]
   MetaNetX MNXR97394

14. Dihydrodipicolinate reductase (NADPH) (DHDPRy), EC 1.3.1.26
   2,3-Dihydrodipicolinate + H+ + Nicotinamide adenine dinucleotide phosphate - reduced → Nicotinamide adenine dinucleotide phosphate + 2,3,4,5-Tetrahydrodipicolinate  (cytosol)
   Genes: dapB [b0031]
   MetaNetX MNXR97393

15. Tetrahydrodipicolinate succinylase (THDPS), EC 2.3.1.117
   H2O + Succinyl-CoA + 2,3,4,5-Tetrahydrodipicolinate → Coenzyme A + N-Succinyl-2-L-amino-6-oxoheptanedioate  (cytosol)
   Genes: dapD [b0166]
   Rhea 17325, 17326; KEGG R04365; MetaNetX MNXR104806

16. Phospho-L-threonine phosphatase (periplasmic) (PTHRpp), EC 3.1.3.-
   H2O + L-Threonine O-3-phosphate → Phosphate + L-Threonine  (periplasm)
   Genes: aphA [b4055] or phoA [b0383]
   Rhea 30579, 30580; MetaNetX MNXR103332

17. L-allo-Threonine Aldolase (THRA2)
   L-Allo-threonine → Acetaldehyde + Glycine  (cytosol)
   Genes: glyA [b2551] or ltaE [b0870]

18. L-allo-threonine dehydrogenase (ATHRDHr), EC 1.1.1.381
   L-Allo-threonine + Nicotinamide adenine dinucleotide phosphate ⇌ L-2-Amino-3-oxobutanoate + H+ + Nicotinamide adenine dinucleotide phosphate - reduced  (cytosol)
   Genes: ydfG [b1539]
   Rhea 30055, 30056; KEGG R10851; MetaNetX MNXR96121

19. L-2-amino-3-oxobutanoate decarboxylation (spontaneous) (AOBUTDs), EC 1.1.1.381
   L-2-Amino-3-oxobutanoate + H+ → Aminoacetone + CO2  (cytosol)
   Genes: none (spontaneous)
   Rhea 25653, 25654; KEGG R03758; MetaNetX MNXR95851

20. Aminopropanol dehydrogenase reversible (APPLDHr), EC 1.1.1.75, 2.3.1.37
   Aminoacetone + H+ + Nicotinamide adenine dinucleotide - reduced ⇌ 1-Aminopropan-2-ol + Nicotinamide adenine dinucleotide  (cytosol)
   Genes: gldA [b3945]
   Rhea 16517, 16518; KEGG R03759; MetaNetX MNXR95894